One subsystem of SRR9220364.asm1 (Gibbons-Lab/2021_microbiome_course_data), a genome-scale metabolic model of an organism or community that the file does not name: 3 reactions and 2 genes.
The model file names no subsystems; reactions are grouped by the subsystem or pathway that their identifiers have in BiGG, VMH, KEGG or MetaCyc, so a group may be only a fragment of its pathway.

reaction | equation | compartment | EC | gene rule | PMID
Phosphoribosylformylglycinamidine synthase | ATP + N2-Formyl-N1-(5-phospho-D-ribosyl)glycinamide + L-Glutamine + H2O → ADP + 2-(Formamido)-N1-(5-phospho-D-ribosyl)acetamidine + L-Glutamate + 2 H+ + Phosphate | cytosol | 6.3.5.3 | k141_9_66 | -
Phosphoribosylaminoimidazole synthetase | ATP + 2-(Formamido)-N1-(5-phospho-D-ribosyl)acetamidine → ADP + 5-amino-1-(5-phospho-D-ribosyl)imidazole + H+ + Phosphate | cytosol | 6.3.3.1 | k141_9_62 | -
Uricase | 2 H2O + O2 + Urate → Allantoin + CO2 + Hydrogen peroxide | cytosol | 1.7.3.3 | - | -

Genes: k141_9_62, k141_9_66

Subsystem: Nucleotides and nucleic acids